Valine, leucine and isoleucine degradation in an organism or community that the file does not name
Subsystem of KG10 (YunliEricHsieh/IMIC), a genome-scale metabolic model of an organism or community that the file does not name. It holds 16 reactions and 24 genes.
The model file names no subsystems; reactions are grouped by the subsystem or pathway that their identifiers have in BiGG, VMH, KEGG or MetaCyc, so a group may be only a fragment of its pathway.

- ATP + Propionyl-CoA + H2CO3 → ADP + Phosphate + H+ + D-methylmalonyl-CoA in the cytosol. Propanoyl-CoA:carbon-dioxide ligase (ADP-forming) (EC 6.4.1.3), encoded by gene-HLX51_04165.
- NAD + 2-methyl-3-hydroxy-butyryl-CoA ⇌ NADH + H+ + 2-Methylacetoacetyl-CoA in the cytosol. (2S,3S)-3-hydroxy-2-methylbutanoyl-CoA:NAD+ oxidoreductase (EC 1.1.1.178, 1.1.1.35), encoded by gene-HLX51_04610 and gene-HLX51_08195 and gene-HLX51_10015.
- Acetyl-CoA + Propionyl-CoA ⇌ CoA + 2-Methylacetoacetyl-CoA in the cytosol. acetyl-CoA:propanoyl-CoA 2-C-acetyltransferase (EC 2.3.1.9, 2.3.1.16), encoded by gene-HLX51_01105 and gene-HLX51_11945 and gene-HLX51_03200 and gene-HLX51_13790 and gene-HLX51_14870 and gene-HLX51_14530 and gene-HLX51_03985.
- Dihydrolipoamide + Isobutyryl-CoA ⇌ CoA + S-(2-Methylpropionyl)-dihydrolipoamide in the cytosol. 2-methylpropanoyl-CoA:enzyme N6-(dihydrolipoyl)lysine S-(2-methylpropanoyl)transferase (EC 2.3.1.168), encoded by gene-HLX51_09090 and gene-HLX51_07220.
- Lipoamide + 2-Methyl-1-hydroxypropyl-TPP ⇌ TPP + S-(2-Methylpropionyl)-dihydrolipoamide in the cytosol. rxn07431 (EC 1.2.4.4), encoded by gene-HLX51_09085 and gene-HLX51_09080 and gene-HLX51_14915.
- TPP + H+ + 3MOP → CO2 + 2-Methyl-1-hydroxybutyl-TPP in the cytosol. rxn07434 (EC 1.2.4.4), encoded by gene-HLX51_09085 and gene-HLX51_09080 and gene-HLX51_14915.
- TPP + H+ + 3-Methyl-2-oxobutanoate → CO2 + 2-Methyl-1-hydroxypropyl-TPP in the cytosol. rxn07430 (EC 1.2.4.4), encoded by gene-HLX51_09085 and gene-HLX51_09080 and gene-HLX51_14915.
- TPP + H+ + 4MOP → CO2 + 3-Methyl-1-hydroxybutyl-TPP in the cytosol. rxn07432 (EC 1.2.4.4), encoded by gene-HLX51_09085 and gene-HLX51_09080 and gene-HLX51_14915.
- 2-Oxoglutarate + L-Isoleucine ⇌ L-Glutamate + 3MOP in the cytosol. L-Isoleucine:2-oxoglutarate aminotransferase (EC 2.6.1.42), encoded by gene-HLX51_10360.
- 2-Oxoglutarate + L-Valine ⇌ L-Glutamate + 3-Methyl-2-oxobutanoate in the cytosol. L-Valine:2-oxoglutarate aminotransferase (EC 2.6.1.6, 2.6.1.42), encoded by gene-HLX51_10360.
- 2-Oxoglutarate + L-Leucine ⇌ L-Glutamate + 4MOP in the cytosol. L-Leucine:2-oxoglutarate aminotransferase (EC 2.6.1.6, 2.6.1.42, 2.6.1.67), encoded by gene-HLX51_10360.
- H2O + Methacrylyl-CoA ⇌ (S)-3-Hydroxyisobutyryl-CoA in the cytosol. (S)-3-Hydroxyisobutyryl-CoA hydro-lyase (EC 4.2.1.17), encoded by gene-HLX51_05975 and gene-HLX51_08190 and gene-HLX51_06330.
- H2O + (S)-3-Hydroxyisobutyryl-CoA → CoA + H+ + 3-Hydroxyisobutyrate in the cytosol. (S)-3-Hydroxyisobutyryl-CoA hydrolase (EC 3.1.2.4), encoded by gene-HLX51_04015.
- 2-methyl-3-hydroxy-butyryl-CoA ⇌ H2O + Tiglyl-CoA in the cytosol. (2S,3S)-3-Hydroxy-2-methylbutanoyl-CoA hydro-liase (EC 4.2.1.17), encoded by gene-HLX51_05975 and gene-HLX51_08190 and gene-HLX51_06330.
- FADH2 + Dimethylacryloyl-CoA → FAD + H+ + Isovaleryl-CoA in the cytosol. 3-Methylbutanoyl-CoA:(acceptor) 2,3-oxidoreductase (EC 1.3.99.10, 1.3.8.4, 1.3.99.3), encoded by gene-HLX51_11200.
- ATP + H2CO3 + Dimethylacryloyl-CoA → ADP + Phosphate + H+ + 3-Methylglutaconyl-CoA in the cytosol. 3-Methylcrotonoyl-CoA:carbon-dioxide ligase (ADP-forming) (EC 6.4.1.4), encoded by gene-HLX51_11205 or gene-HLX51_11210.

Genes: gene-HLX51_09085, gene-HLX51_09080, gene-HLX51_14915, gene-HLX51_04015, gene-HLX51_04165, gene-HLX51_04610, gene-HLX51_08195, gene-HLX51_10015, gene-HLX51_09090, gene-HLX51_07220, gene-HLX51_10360, gene-HLX51_05975, gene-HLX51_08190, gene-HLX51_06330, gene-HLX51_11200, gene-HLX51_11205, gene-HLX51_11210, gene-HLX51_01105, gene-HLX51_11945, gene-HLX51_03200, gene-HLX51_13790, gene-HLX51_14870, gene-HLX51_14530, gene-HLX51_03985